Galactose metabolism in an organism or community that the file does not name
Subsystem of cmtKEGG (sysbiomics/Cordyceps_militaris-GEM), a genome-scale metabolic model of an organism or community that the file does not name. It holds 25 reactions and 21 genes.

reaction | equation | compartment | EC | gene rule | PMID
Galactosylglycerol galactohydrolase | H2O + 3-beta-D-Galactosyl-sn-glycerol <=> Glycerol + D-Galactose | system | 3.2.1.22 | CCM_08208 or CCM_09074 | -
D-Galactose:oxygen 6-oxidoreductase | H2O + Oxygen + D-Galactose => Hydrogen peroxide + D-Galactonate | system | 1.1.3.9 | CCM_06213 | -
D-galactonate hydro-lyase | D-Galactonate <=> H2O + 2-Dehydro-3-deoxy-D-galactonate | system | 4.2.1.6, 4.2.1.140 | CCM_04918 | -
3-O-alpha-D-Galactosyl-1D-myo-inositol galactohydrolase; | H2O + alpha-D-Galactosyl-(1->3)-1D-myo-inositol <=> D-Galactose + myo-Inositol | system | 3.2.1.22 | CCM_08208 or CCM_09074 | -
Epimelibiose galactohydrolase | H2O + Epimelibiose <=> D-Galactose + D-Mannose | system | 3.2.1.22 | CCM_08208 or CCM_09074 | -
Lactose galactohydrolase | H2O + Lactose <=> D-Galactose + alpha-D-Glucose | system | 3.2.1.23, 3.2.1.108 | CCM_02883 or CCM_03817 | -
Melibiitol galactohydrolase | H2O + Melibiitol <=> D-Galactose + D-Sorbitol | system | 3.2.1.22 | CCM_08208 or CCM_09074 | -
D-galactose 1-epimerase; | D-Galactose <=> alpha-D-Galactose | system | 5.1.3.3 | CCM_01020 or CCM_05186 | -
ATP:alpha-D-galactose 1-phosphotransferase | ATP + alpha-D-Galactose <=> ADP + alpha-D-Galactose 1-phosphate | system | 2.7.1.6 | CCM_00637 | -
UDP-glucose:alpha-D-galactose-1-phosphate uridylyltransferase | UDP-glucose + alpha-D-Galactose 1-phosphate <=> UDP-alpha-D-galactose + D-Glucose 1-phosphate | system | 2.7.7.12 | CCM_09317 | -
UDP-glucose 4-epimerase; | UDP-glucose <=> UDP-alpha-D-galactose | system | 5.1.3.2 | CCM_07583 | -
UTP:alpha-D-glucose-1-phosphate uridylyltransferase | UTP + D-Glucose 1-phosphate <=> Diphosphate + UDP-glucose | system | 2.7.7.9, 2.7.7.64 | CCM_06235 | -
alpha-D-Glucose 1-phosphate 1,6-phosphomutase | D-Glucose 1-phosphate <=> alpha-D-Glucose 6-phosphate | system | 5.4.2.2, 5.4.2.5 | CCM_02278 | -
ATP:alpha-D-glucose 6-phosphotransferase | ATP + alpha-D-Glucose <=> ADP + alpha-D-Glucose 6-phosphate | system | 2.7.1.1, 2.7.1.2 | CCM_03320 or CCM_04625 or CCM_06280 or CCM_08316 | -
ATP:D-tagatose-6-phosphate 1-phosphotransferase | ATP + D-Tagatose 6-phosphate <=> ADP + D-Tagatose 1,6-bisphosphate | system | 2.7.1.11, 2.7.1.56, 2.7.1.144 | CCM_03725 | -
CTP:D-tagatose 6-phosphate 1-phosphotransferase | CTP + D-Tagatose 6-phosphate <=> CDP + D-Tagatose 1,6-bisphosphate | system | 2.7.1.11 | CCM_03725 | -
UTP:D-tagatose 6-phosphate 1-phosphotransferase | UTP + D-Tagatose 6-phosphate <=> UDP + D-Tagatose 1,6-bisphosphate | system | 2.7.1.11 | CCM_03725 | -
ITP:D-tagatose 6-phosphate 1-phosphotransferase | ITP + D-Tagatose 6-phosphate <=> IDP + D-Tagatose 1,6-bisphosphate | system | 2.7.1.11 | CCM_03725 | -
a-galactosidase (stachyose) | H2O + Stachyose => D-Galactose + Raffinose | system | 3.2.1.22 | CCM_08208 or CCM_09074 | -
Raffinose galactohydrolase | H2O + Raffinose => Sucrose + D-Galactose | system | 3.2.1.22 | CCM_08208 or CCM_09074 | -
sucrose glucohydrolase | H2O + Sucrose <=> D-Glucose + D-Fructose | system | 3.2.1.10, 3.2.1.20, 3.2.1.26, 3.2.1.48 | CCM_08695 or CCM_06740 or CCM_00448 | -
Raffinose fructohydrolase | H2O + Raffinose => D-Fructose + Melibiose | system | 3.2.1.26 | CCM_00448 | -
melibiose galactohydrolase | H2O + Melibiose => D-Glucose + D-Galactose | system | 3.2.1.22 | CCM_08208 or CCM_09074 | -
Stachyose fructohydrolase | H2O + Stachyose => D-Fructose + D-Gal alpha 1->6D-Gal alpha 1->6D-Glucose | system | 3.2.1.26 | CCM_00448 | -
rxn03838 | H2O + D-Gal alpha 1->6D-Gal alpha 1->6D-Glucose => D-Galactose + Melibiose | system | 3.2.1.22 | CCM_08208 or CCM_09074 | -

Genes: CCM_06235, CCM_07583, CCM_08695, CCM_06740, CCM_00448, CCM_09317, CCM_02278, CCM_00637, CCM_06213, CCM_08208, CCM_09074, CCM_02883, CCM_03817, CCM_03320, CCM_04625, CCM_06280, CCM_08316, CCM_04918, CCM_03725, CCM_01020, CCM_05186